testpFBAData (opencobra/cobratoolbox): Transport, Extracellular
Organism: Escherichia coli str. K-12 substr. MG1655
24 reactions and 8 genes.

- CO2 [extracellular space] -> CO2 [cytosol] + fluxMeasure. CO2 transporter via diffusion, spontaneous (no gene).
- CO2 [cytosol] -> CO2 [extracellular space] + fluxMeasure. CO2 transporter via diffusion, spontaneous (no gene).
- H2O [extracellular space] -> H2O [cytosol] + fluxMeasure. H2O transport via diffusion, encoded by aqpZ [b0875] (can also be spontaneous).
- H2O [cytosol] -> H2O [extracellular space] + fluxMeasure. H2O transport via diffusion, encoded by aqpZ [b0875] (can also be spontaneous).
- O2 [extracellular space] -> O2 [cytosol] + fluxMeasure. O2 transport  diffusion, spontaneous (no gene).
- O2 [cytosol] -> O2 [extracellular space] + fluxMeasure. O2 transport  diffusion, spontaneous (no gene).
- Acetaldehyde [extracellular space] -> Acetaldehyde [cytosol] + fluxMeasure. Acetaldehyde reversible transport, spontaneous (no gene).
- Acetaldehyde [cytosol] -> Acetaldehyde [extracellular space] + fluxMeasure. Acetaldehyde reversible transport, spontaneous (no gene).
- Acetate [extracellular space] + H+ [extracellular space] -> Acetate [cytosol] + H+ [cytosol] + fluxMeasure. Acetate reversible transport via proton symport, no gene assigned.
- Acetate [cytosol] + H+ [cytosol] -> Acetate [extracellular space] + H+ [extracellular space] + fluxMeasure. Acetate reversible transport via proton symport, no gene assigned.
- 2-Oxoglutarate [extracellular space] + H+ [extracellular space] -> 2-Oxoglutarate [cytosol] + H+ [cytosol] + fluxMeasure. 2 oxoglutarate reversible transport via symport, encoded by kgtP [b2587].
- 2-Oxoglutarate [cytosol] + H+ [cytosol] -> 2-Oxoglutarate [extracellular space] + H+ [extracellular space] + fluxMeasure. 2 oxoglutarate reversible transport via symport, encoded by kgtP [b2587].
- H+ [extracellular space] + lac-D [extracellular space] -> H+ [cytosol] + lac-D [cytosol] + fluxMeasure. D lactate transport via proton symport, encoded by glcA [b2975] or lldP [b3603].
- H+ [cytosol] + lac-D [cytosol] -> H+ [extracellular space] + lac-D [extracellular space] + fluxMeasure. D lactate transport via proton symport, encoded by glcA [b2975] or lldP [b3603].
- Ethanol [extracellular space] + H+ [extracellular space] -> Ethanol [cytosol] + H+ [cytosol] + fluxMeasure. Ethanol reversible transport via proton symport, no gene assigned.
- Ethanol [cytosol] + H+ [cytosol] -> Ethanol [extracellular space] + H+ [extracellular space] + fluxMeasure. Ethanol reversible transport via proton symport, no gene assigned.
- Formate [extracellular space] + H+ [extracellular space] -> Formate [cytosol] + H+ [cytosol] + fluxMeasure. Formate transport in via proton symport, encoded by focA [b0904] or focB [b2492].
- Formate [cytosol] -> Formate [extracellular space] + fluxMeasure. FORti, encoded by focA [b0904] or focB [b2492].
- glu-L [extracellular space] + H+ [extracellular space] -> glu-L [cytosol] + H+ [cytosol] + fluxMeasure. L glutamate transport via proton symport  reversible, encoded by gltP [b4077].
- glu-L [cytosol] + H+ [cytosol] -> glu-L [extracellular space] + H+ [extracellular space] + fluxMeasure. L glutamate transport via proton symport  reversible, encoded by gltP [b4077].
- H+ [extracellular space] + Pyruvate [extracellular space] -> H+ [cytosol] + Pyruvate [cytosol] + fluxMeasure. PYRt2r_f, no gene assigned.
- H+ [cytosol] + Pyruvate [cytosol] -> H+ [extracellular space] + Pyruvate [extracellular space] + fluxMeasure. PYRt2r_b, no gene assigned.
- 2 H+ [extracellular space] + Succinate [extracellular space] -> 2 H+ [cytosol] + Succinate [cytosol] + fluxMeasure. Succinate transport via proton symport (2 H), encoded by dctA [b3528].
- H+ [extracellular space] + Succinate [cytosol] -> H+ [cytosol] + Succinate [extracellular space] + fluxMeasure. Succinate transport out via proton antiport, no gene assigned.

Genes: kgtP, glcA, lldP, focA, focB, gltP, aqpZ, dctA